Phosphatidylcholine Biosynthesis PC(18:2(9Z,12Z)/22:0) (SMP0086959, PW087978)

Organism: Rattus norvegicus
Category: Metabolite Pathway / Metabolic
Propagated by homology from PW015338

Summary
Phosphatidylcholines (PC) are a class of phospholipids that incorporate a phosphocholine headgroup into a diacylglycerol backbone. They are the most abundant phospholipid in eukaryotic cell membranes and has both structural and signalling roles. In eukaryotes, there exist two phosphatidylcholine biosynthesis pathways: the Kennedy pathway and the methylation pathway. The Kennedy pathway begins with the direct phosphorylation of free choline into phosphocholine followed by conversion into CDP-choline and subsequently phosphatidylcholine. It is the major synthesis route in animals. The methylation pathway involves the 3 successive methylations of phosphatidylethanolamine to form phosphatidylcholine. The first reaction of the Kennedy pathway involves the cytosol-localized enzyme choline/ethanolamine kinase catalyzing the conversion of choline into phosphocholine. Second, choline-phosphate cytidylyltransferase, localized to the endoplasmic reticulum membrane, catalyzes the conversion of phosphocholine to CDP-choline. Last, choline/ethanolaminephosphotransferase catalyzes phosphatidylcholine biosynthesis from CDP-choline. It requires either magnesium or manganese ions as cofactors. A parallel Kennedy pathway forms phosphatidylethanolamine from ethanolamine - the only difference being a different enzyme, ethanolamine-phosphate cytidylyltransferase, catalyzing the second step. Phosphatidylethanolamine is also synthesized from phosphatidylserine in the mitochondrial membrane by phosphatidylserine decarboxylase. Phosphatidylethanolamine funnels into the methylation pathway in which phosphatidylethanolamine N-methyltransferase (PEMT) then catalyzes three sequential N-methylation steps to convert phosphatidylethanolamine to phosphatidylcholine. PEMT uses S-adenosyl-L-methionine as a methyl donor.

Proteins
Phosphatidylethanolamine N-methyltransferase (Pemt, Q08388); Phosphatidylserine decarboxylase proenzyme, mitochondrial (Pisd, D3ZAW2); Choline-phosphate cytidylyltransferase A (Pcyt1a, P19836); Ethanolamine-phosphate cytidylyltransferase (Pcyt2, O88637); Choline kinase alpha (Chka, Q01134); Cholinephosphotransferase 1 (Chpt1, Q66H21)

Metabolites
Adenosine diphosphate; Adenosine triphosphate; CDP-Choline; CDP-Ethanolamine; Carbon dioxide; Choline; Cytidine monophosphate; Cytidine triphosphate; DG(18:2(9Z,12Z)/22:0/0:0); Ethanolamine; Hydrogen Ion; O-Phosphoethanolamine; PC(18:2(9Z,12Z)/22:0); PE(18:2(9Z,12Z)/22:0); PE-NMe(18:2(9Z,12Z)/22:0); PE-NMe2(18:2(9Z,12Z)/22:0); PS(18:2(9Z,12Z)/22:0); Phosphorylcholine; Pyrophosphate; S-Adenosylhomocysteine; S-Adenosylmethionine

Reactions
1. PS(18:2(9Z,12Z)/22:0) => Carbon dioxide + PE(18:2(9Z,12Z)/22:0); enzyme: Phosphatidylserine decarboxylase proenzyme, mitochondrial (Pisd)
2. Transport: PE(18:2(9Z,12Z)/22:0) [Endoplasmic Reticulum Membrane] => PE(18:2(9Z,12Z)/22:0) [Mitochondrial membrane]
3. Transport: PE(18:2(9Z,12Z)/22:0) [Mitochondrial Inner Membrane] => PE(18:2(9Z,12Z)/22:0) [Mitochondrial membrane]
4. PE(18:2(9Z,12Z)/22:0) + S-Adenosylmethionine => S-Adenosylhomocysteine + PE-NMe(18:2(9Z,12Z)/22:0); enzyme: Phosphatidylethanolamine N-methyltransferase (Pemt)
5. PE-NMe(18:2(9Z,12Z)/22:0) + S-Adenosylmethionine => S-Adenosylhomocysteine + PE-NMe2(18:2(9Z,12Z)/22:0); enzyme: Phosphatidylethanolamine N-methyltransferase (Pemt); EC 2.1.1.71
6. PE-NMe2(18:2(9Z,12Z)/22:0) + S-Adenosylmethionine => S-Adenosylhomocysteine + PC(18:2(9Z,12Z)/22:0); enzyme: Phosphatidylethanolamine N-methyltransferase (Pemt); EC 2.1.1.71
7. Transport: PC(18:2(9Z,12Z)/22:0) [Endoplasmic Reticulum Membrane] => PC(18:2(9Z,12Z)/22:0) [Mitochondrial membrane]
8. Ethanolamine + Adenosine triphosphate => Adenosine diphosphate + Hydrogen Ion + O-Phosphoethanolamine; enzyme: Choline/ethanolamine kinase (Chka); EC 2.7.1.82
9. Cytidine triphosphate + O-Phosphoethanolamine => CDP-Ethanolamine + Pyrophosphate; enzyme: Ethanolamine-phosphate cytidylyltransferase (Pcyt2); EC 2.7.7.14
10. DG(18:2(9Z,12Z)/22:0/0:0) + CDP-Ethanolamine => Cytidine monophosphate + PE(18:2(9Z,12Z)/22:0); enzyme: Cholinephosphotransferase 1 (Chpt1)
11. Choline + Adenosine triphosphate => Adenosine diphosphate + Phosphorylcholine; enzyme: Choline/ethanolamine kinase (Chka)
12. Cytidine triphosphate + Phosphorylcholine => CDP-Choline + Pyrophosphate; enzyme: Choline-phosphate cytidylyltransferase (Pcyt1a); EC 2.7.7.15
13. DG(18:2(9Z,12Z)/22:0/0:0) + CDP-Choline => Cytidine monophosphate + PC(18:2(9Z,12Z)/22:0) + Hydrogen Ion; enzyme: Cholinephosphotransferase 1 (Chpt1)

References
PMID 10493918, PMID 15489334, PMID 22673903, PMID 2166941, PMID 8381041